Carotenoid biosynthesis in an organism or community that the file does not name
Subsystem of ModelinRefCondition_mercppyr_c (bgoli/cbmpy-dev), a genome-scale metabolic model of an organism or community that the file does not name. It holds 13 reactions.
The model file names no subsystems; reactions are grouped by the subsystem or pathway that their identifiers have in BiGG, VMH, KEGG or MetaCyc, so a group may be only a fragment of its pathway.

- 2 Geranylgeranyl diphosphate → Diphosphate + Prephytoene diphosphate in the cytosol. Geranylgeranyl-diphosphate_geranylgeranyl-diphosphate geranylgeranyltransferase (EC 2.5.1.32, 2.5.1.99), no gene assigned.
- Prephytoene diphosphate → Diphosphate + Phytoene in the cytosol. prephytoene diphosphate_geranylgeranyl-diphosphategeranylgeranyltransferase, no gene assigned.
- NAD+ + Phytoene → H+ + NADH + Phytofluene in the cytosol. Phytoene dehydrogenase, no gene assigned.
- NADP+ + Phytofluene → H+ + NADPH + zeta-Carotene in the cytosol. Phytofluene dehydrogenase(2), no gene assigned.
- H+ + O2 + NADPH + zeta-Carotene → 2 H2O + NADP+ + Neurosporene in the cytosol. zeta-carotene desaturase, no gene assigned.
- H+ + O2 + NADPH + Neurosporene → 2 H2O + NADP+ + Lycopene in the cytosol. zeta-carotene desaturase(2), no gene assigned.
- Lycopene → gamma-Carotene in the cytosol. Lycopene cyclase (EC 5.5.1.19), no gene assigned.
- gamma-Carotene → beta-Carotene in the cytosol. gamma carotene bcyclase (EC 5.5.1.19), no gene assigned.
- O2 + beta-Carotene → H2O + Echinenone in the cytosol. beta-carotene ketolase (EC 1.13.99, 1.14.99), no gene assigned.
- H+ + O2 + NADPH + beta-Carotene → H2O + NADP+ + beta-Cryptoxanthin in the cytosol. beta-carotene hydroxylase, no gene assigned.
- H+ + O2 + NADPH + beta-Cryptoxanthin → H2O + NADP+ + Zeaxanthin in the cytosol. beta-carotene hydroxylase, no gene assigned.
- NAD+ + Phytofluene → H+ + NADH + zeta-Carotene in the cytosol. Phytofluene dehydrogenase, no gene assigned.
- NADP+ + Phytoene → H+ + NADPH + Phytofluene in the cytosol. Phytoene dehydrogenase(2), no gene assigned.